filtered-Reactions.tbl (DriesClose/Validation-PaRMMoSaHN): chitin derivatives degradation
Organism: an organism or community that the file does not name
7 reactions and 4 genes.

1. ATP:N-acetyl-D-glucosamine 6-phosphotransferase (rxn00892_c0), EC 2.7.1.59
   ATP + N-Acetyl-D-glucosamine → H+ + ADP + N-Acetyl-D-glucosamine 6-phosphate  (cytosol)
   Genes: KDHFCO_11945
   KEGG R01201; MetaNetX MNXR95249

2. N-Acetyl-D-glucosamine-6-phosphate amidohydrolase (rxn01484_c0), EC 3.5.1.25, 3.5.1.80
   H2O + N-Acetyl-D-glucosamine 6-phosphate → Acetate + D-Glucosamine phosphate  (cytosol)
   Genes: KDHFCO_05855
   KEGG R02059; MetaNetX MNXR95528

3. N-Acetyl-D-galactosamine 6-phosphate amidohydrolase (rxn03504_c0), EC 3.5.1.25, 3.5.1.80
   H2O + N-Acetyl-D-galactosamine 6-phosphate ⇌ Acetate + D-Galactosamine 6-phosphate  (cytosol)
   Genes: KDHFCO_05855
   KEGG R05168; MetaNetX MNXR109369

4. D-glucosamine-6-phosphate aminohydrolase (ketol isomerizing) (rxn00552_c0), EC 3.5.99.6, 5.3.1.10
   H2O + D-Glucosamine phosphate → NH3 + D-fructose-6-phosphate  (cytosol)
   Genes: KDHFCO_04860
   KEGG R00765; MetaNetX MNXR99905

5. D-glucosamine-6-phosphate aminohydrolase (ketol isomerizing) (rxn15061_c0), EC 3.5.99.6, 5.3.1.10
   H2O + D-Glucosamine phosphate → NH3 + 6-O-phosphonato-beta-D-fructofuranose  (cytosol)
   Genes: KDHFCO_04860

6. N-Acetyl-D-glucosamine 1-phosphate 1,6-phosphomutase (rxn01505_c0), EC 5.4.2.3, 2.7.5.2
   N-Acetyl-D-glucosamine 6-phosphate ⇌ N-Acetyl-D-glucosamine1-phosphate  (cytosol)
   Genes: KDHFCO_02345

7. ATP:N-acetyl-D-glucosamine 6-phosphotransferase (rxn15155_c0), EC 2.7.1.59
   ATP + N-Acetyl-beta-D-glucosamine → H+ + ADP + N-Acetyl-D-glucosamine 6-phosphate  (cytosol)
   Genes: KDHFCO_11945

Genes: KDHFCO_04860, KDHFCO_11945, KDHFCO_05855, KDHFCO_02345